Lactobacillus plantarum strain P86 (Tjmoutinho/Lactobacillus): genome-scale metabolic model of Lactiplantibacillus plantarum
File 1590.333.xml in the GitHub repository Tjmoutinho/Lactobacillus.

The model has 1123 reactions, 1165 metabolites and 693 genes. Metabolites by compartment: cytosol 1065, extracellular 100.
The model file names no subsystems; reactions are grouped by the subsystem or pathway that their identifiers have in BiGG, VMH, KEGG or MetaCyc, so a group may be only a fragment of its pathway.

Subsystems (reactions, genes):
- Reactions with no subsystem: 282, 250
- Transport: 109, 122
- Exchange and demand reactions: 101, 0
- Purine metabolism: 46, 46
- Pyrimidine metabolism: 42, 45
- Glycolysis / Gluconeogenesis: 22, 44
- Arginine and proline metabolism: 22, 20
- Glycine, serine and threonine metabolism: 21, 30
- Cysteine and methionine metabolism: 18, 18
- Fatty acid biosynthesis: 18, 5
- Porphyrin and chlorophyll metabolism: 17, 4
- Galactose metabolism: 16, 21
- Phenylalanine, tyrosine and tryptophan biosynthesis: 16, 17
- Histidine metabolism: 15, 15
- Amino sugar and nucleotide sugar metabolism: 15, 17
- Alanine, aspartate and glutamate metabolism: 14, 20
- Pentose and glucuronate interconversions: 13, 18
- Pentose phosphate pathway: 13, 22
- Pantothenate and CoA biosynthesis: 11, 8
- One carbon pool by folate: 11, 7
- Folate biosynthesis: 10, 8
- Glycerophospholipid metabolism: 10, 11
- Terpenoid backbone biosynthesis: 9, 12
- Pyruvate metabolism: 9, 20
- Fructose and mannose metabolism: 9, 11
- Starch and sucrose metabolism: 8, 12
- Propanoate metabolism: 8, 14
- Riboflavin metabolism: 8, 6
- Thiamine metabolism: 8, 8
- Nicotinate and nicotinamide metabolism: 8, 10
- Peptidoglycan biosynthesis: 7, 6
- Streptomycin biosynthesis: 7, 8
- Lysine biosynthesis: 7, 4
- Vitamin B6 metabolism: 7, 4
- Glyoxylate and dicarboxylate metabolism: 7, 7
- Naphthalene degradation: 7, 6
- Ubiquinone and other terpenoid-quinone biosynthesis: 7, 8
- Primary bile acid biosynthesis: 6, 6
- Anthocyanin biosynthesis: 6, 1
- Glutathione metabolism: 5, 5
- Sphingolipid metabolism: 4, 3
- beta-Alanine metabolism: 4, 6
- Ascorbate and aldarate metabolism: 4, 3
- Atrazine degradation: 4, 3
- Steroid biosynthesis: 4, 1
- Retinol metabolism: 4, 6
- Carbon fixation in photosynthetic organisms: 4, 7
- Tryptophan metabolism: 4, 3
- Glycerolipid metabolism: 4, 9
- Methane metabolism: 3, 5
- Phenylalanine metabolism: 3, 4
- Citrate cycle (TCA cycle): 3, 2
- Phosphonate and phosphinate metabolism: 3, 3
- Taurine and hypotaurine metabolism: 3, 6
- Geraniol degradation: 3, 1
- Lysine degradation: 3, 2
- Aminobenzoate degradation: 3, 2
- Valine, leucine and isoleucine degradation: 3, 1
- superpathway of chorismate metabolism: 3, 2
- Drug metabolism - cytochrome P450: 3, 5
- D-Glutamine and D-glutamate metabolism: 3, 3
- Limonene and pinene degradation: 2, 1
- Inositol phosphate metabolism: 2, 1
- Arachidonic acid metabolism: 2, 1
- Ether lipid metabolism: 2, 1
- Polycyclic aromatic hydrocarbon degradation: 2, 1
- Chloroalkane and chloroalkene degradation: 2, 5
- Fatty Acid Degradation: 2, 5
- D-Alanine metabolism: 2, 2
- Carotenoid biosynthesis: 2, 2
- Glycosphingolipid biosynthesis - ganglio series: 2, 2
- Benzoate degradation: 2, 2
- Zeatin biosynthesis: 2, 1
- Drug metabolism - other enzymes: 2, 2
- Tyrosine metabolism: 2, 10
- Biosynthesis of siderophore group nonribosomal peptides: 1, 1
- S-adenosyl-L-methionine cycle I: 1, 1
- superpathway of purines degradation in plants: 1, 1
- homospermidine biosynthesis: 1, 1
- (aminomethyl)phosphonate degradation: 1, 1
- Tropane, piperidine and pyridine alkaloid biosynthesis: 1, 1
- 2-deoxy-D-glucose 6-phosphate degradation: 1, 1
- pyruvate fermentation to opines: 1, 1
- L-proline biosynthesis II (from arginine): 1, 4
- poly(ribitol phosphate) wall teichoic acid biosynthesis I (B. subtilis): 1, 1
- fructan biosynthesis: 1, 3
- glycerol degradation I: 1, 5
- citrate lyase activation: 1, 1
- Clavulanic acid biosynthesis: 1, 2
- Synthesis and degradation of ketone bodies: 1, 1
- Lipoic acid metabolism: 1, 3
- succinoglycan biosynthesis: 1, 3
- Flavone and flavonol biosynthesis: 1, 2
- Butanoate metabolism: 1, 2
- rubber biosynthesis: 1, 1
- Nitrogen metabolism: 1, 1
- Biotin metabolism: 1, 1
- sophoraflavanone G biosynthesis: 1, 1
- galactitol degradation: 1, 1
- glycerol degradation V: 1, 4
- heterolactic fermentation: 1, 2
- ATP biosynthesis: 1, 4
- Lipopolysaccharide biosynthesis: 1, 1
- superpathway of methylglyoxal degradation: 1, 2
- aerobic respiration I (cytochrome c): 1, 1
- dibenzothiophene desulfurization: 1, 3
- lactose degradation II: 1, 1
- Cyanoamino acid metabolism: 1, 1
- ophiobolin F biosynthesis: 1, 3
- Metabolism of xenobiotics by cytochrome P450: 1, 5
- L-methionine salvage from L-homocysteine: 1, 1
- L-lysine biosynthesis V: 1, 1
- Sesquiterpenoid and triterpenoid biosynthesis: 1, 1
- superpathway of cytosolic glycolysis (plants), pyruvate dehydrogenase and TCA cycle: 1, 1
- Styrene degradation: 1, 1
- C5-Branched dibasic acid metabolism: 1, 1
- sedoheptulose bisphosphate bypass: 1, 3
- pentose phosphate pathway (oxidative branch) I: 1, 1
- superpathway of pentose and pentitol degradation: 1, 1
- superpathway of ergosterol biosynthesis I: 1, 0
- enterobacterial common antigen biosynthesis: 1, 0
- L-leucine degradation I: 1, 0
- L-isoleucine degradation I: 1, 0

Biomass reaction GramPositiveBiomass auto biomass: 41.2914 ATP + 0.00793966 NAD + 0.00793966 NADP + 0.00793966 CoA + 0.00793966 FAD + 0.00793966 Pyridoxal phosphate + 0.00793966 S-Adenosyl-L-methionine + 0.261005 L-Glutamate + 0.00793966 Heme + 0.00793966 Mn2+ + 0.409331 Glycine + 0.00793966 Zn2+ + 0.267561 L-Alanine + 0.0424026 GTP + 0.323695 L-Lysine + 0.148326 L-Aspartate + 0.00793966 GSH + 0.00793966 Sulfate + 0.193398 L-Arginine + 0.0261242 CTP + 0.261005 L-Glutamine + 0.216753 L-Serine + 0.00793966 TPP + 0.00793966 Cu2+ + 0.113498 L-Methionine + 0.0282247 UTP + 0.00793966 Ca2+ + 0.0544956 L-Tryptophan + 0.176189 L-Phenylalanine + 41.257 H+ + 0.11104 L-Tyrosine + 0.056954 L-Cysteine + 0.00793966 Tetrahydrofolate + 0.00793966 Cl- + 0.34746 L-Leucine + 0.0149398 dATP + 0.00793966 Putrescine + 0.0819482 L-Histidine + 0.161028 L-Proline + 0.148326 L-Asparagine + 0.00793966 Co2+ + 0.307716 L-Valine + 0.186842 L-Threonine + 0.00793966 Calomide + 0.00793966 10-Formyltetrahydrofolate + 0.00793966 K+ + 0.00793966 Riboflavin + 0.0119352 dGTP + 0.00793966 Mg + 0.00793966 Spermidine + 0.270429 L-Isoleucine + 0.00793966 5-Methyltetrahydrofolate + 0.0119352 dCTP + 0.0149398 TTP + 0.00793966 Siroheme + 0.00180606 Bactoprenyl diphosphate + 0.00793966 Fe2+ + 0.00793966 fe3 + 0.00180606 tcam + 0.00793966 ACP + 0.00793966 2-Demethylmenaquinone 8 + 0.00793966 Menaquinone 8 + 0.00858713 phosphatidylethanolamine dioctadecanoyl + 0.00858713 Phosphatidylglycerol dioctadecanoyl + 0.00793966 Ubiquinone-8 + 0.00180606 Peptidoglycan polymer (n subunits) + 0.00180606 glycerol teichoic acid (n=45), linked, unsubstituted + 0.00180606 glycerol teichoic acid (n=45), linked, D-ala substituted + 0.00180606 glycerol teichoic acid (n=45), linked, glucose substituted + 0.00858713 Diisoheptadecanoylphosphatidylethanolamine + 0.00858713 Dianteisoheptadecanoylphosphatidylethanolamine + 0.00858713 Diisoheptadecanoylphosphatidylglycerol + 0.00858713 Dianteisoheptadecanoylphosphatidylglycerol + 0.00180606 Stearoyllipoteichoic acid (n=24), linked, unsubstituted + 0.00180606 Isoheptadecanoyllipoteichoic acid (n=24), linked, unsubstituted + 0.00180606 Anteisoheptadecanoyllipoteichoic acid (n=24), linked, unsubstituted + 0.00180606 Stearoyllipoteichoic acid (n=24), linked, glucose substituted + 0.00180606 Isoheptadecanoyllipoteichoic acid (n=24), linked, glucose substituted + 0.00180606 Anteisoheptadecanoyllipoteichoic acid (n=24), linked, glucose substituted + 0.00180606 Stearoyllipoteichoic acid (n=24), linked, N-acetyl-D-glucosamine + 0.00180606 Isoheptadecanoyllipoteichoic acid (n=24), linked, N-acetyl-D-glucosamine + 0.00180606 Anteisoheptadecanoyllipoteichoic acid (n=24), linked, N-acetyl-D-glucosamine + 0.00180606 Stearoyllipoteichoic acid (n=24), linked, D-alanine substituted + 0.00180606 Isoheptadecanoyllipoteichoic acid (n=24), linked, D-alanine substituted + 0.00180606 Anteisoheptadecanoyllipoteichoic acid (n=24), linked, D-alanine substituted + 0.00858713 Stearoylcardiolipin (B. subtilis) + 0.00858713 Isoheptadecanoylcardiolipin (B. subtilis) + 0.00858713 Anteisoheptadecanoylcardiolipin (B. subtilis) + Protein biosynthesis + DNA replication + RNA transcription => 45.354 H2O + 41.257 ADP + 41.2491 Phosphate + 0.184896 PPi + 0.00793966 Dimethylbenzimidazole + 0.00793966 Cobinamide + Biomass + 0.00793966 apo-ACP + 0.00722423 Peptidoglycan polymer (n-1 subunits)